AGORA2 Streptococcus pneumoniae EU NP04, a genome-scale metabolic model of Streptococcus pneumoniae EU NP04: subsystems with one or two reactions

1. 4-oxalocrotonate tautomerase, EC 5.3.2.6
   2-Hydroxymuconate <-> 4-Oxalocrotonate  (cytosol)
   Genes: CN48_RS08530
Subsystem: Benzoate degradation

1. acetolactate decarboxylase, EC 4.1.1.5
   (S)-2-Acetolactate + H+ -> (R)-Acetoin + CO2  (cytosol)
   Genes: CN48_RS10125
2. acetoin dehydrogenase complex, EC 2.3.1.190
   (R)-Acetoin + CoA + NAD+ <-> Acetaldehyde + Acetyl-CoA + H+ + NADH  (cytosol)
   Genes: CN48_RS09140 and CN48_RS09150 and CN48_RS09135 and CN48_RS09145
Subsystem: Butanoate metabolism

1. Acetyl Coenzyme A Acp Transacylase, EC 2.3.1.38
   acyl carrier protein + Acetyl-CoA <-> Acetyl-ACP + CoA  (cytosol)
   Genes: CN48_RS05645 and CN48_RS05670
2. Malonyl Coenzyme A-Acp Transacylase, EC 2.3.1.85
   acyl carrier protein + Malonyl-CoA <-> CoA + Malonyl-[acyl-carrier protein]  (cytosol)
   Genes: CN48_RS05660
Subsystem: Fatty acid oxidation

1. L-ascorbate 6-phosphate lactonase, EC 3.1.1.-
   L-ascorbate-6-phosphate + H2O -> 3-keto-L-gulonate-6-phosphate + H+  (cytosol)
   Genes: CN48_RS12770
Subsystem: Ascorbate and aldarate metabolism

1. Aspartate 1-Decarboxylase, EC 4.1.1.11, 4.1.1.15
   L-aspartate + H+ -> beta-alanine + CO2  (cytosol)
Subsystem: Beta-alanine metabolism

1. biotin-carboxyl-carrier-protein:carbon-dioxide ligase (ADP-forming)
   Holocarboxylase (biotin covalent bound to Lys residue of apoC) + ATP + Bicarbonate -> ADP + Carboxybiotin-carboxyl-carrier protein + H+ + phosphate  (cytosol)
   Genes: CN48_RS12525 and CN48_RS05675 and unknown gene and CN48_RS05685
Subsystem: Biotin metabolism

1. fumarate reductase, EC 1.3.99.1
   2-Demethylmenaquinol 8 + Fumarate -> 2-Demethylmenaquinone 8 + Succinate  (cytosol)
Subsystem: Citric acid cycle

1. Glucose-1-Phosphate Thymidylyltransferase, EC 2.7.7.24
   dTTP + D-Glucose 1-phosphate + H+ -> dTDP-glucose(2-) + Diphosphate  (cytosol)
   Genes: CN48_RS05420
2. DTDPglucose 4, 6-Dehydratase, EC 4.2.1.46
   dTDP-glucose(2-) -> dTDP-4-dehydro-6-deoxy-alpha-D-glucose(2-) + H2O  (cytosol)
   Genes: CN48_RS05430
Subsystem: Nucleotide sugar metabolism

1. Glucosyltransferase IV, reversible, EC 2.4.1.-
   phosphate + Sucrose <-> D-Fructose + D-Glucose 1-phosphate  (cytosol)
   Genes: CN48_RS12490
2. dTDP-4-dehydrorhamnose reductase, reversible, EC 1.1.1.133
   dTDP-4-dehydro-6-deoxy-L-mannose(2-) + H+ + NADPH <-> dTDP-L-rhamnose + NADP+  (cytosol)
   Genes: CN48_RS05435
Subsystem: Lipopolysaccharide biosynthesis

1. glutamyl-tRNA reductase, EC 1.2.1.70
   L-Glutamyl-tRNA(Glu) + H+ + NADPH -> L-Glutamate 1-semialdehyde + NADP+ + tRNA (Glu)  (cytosol)
2. Glutamyl-tRNA synthetase, EC 6.1.1.17
   ATP + L-glutamate + tRNA (Glu) -> AMP + L-Glutamyl-tRNA(Glu) + Diphosphate  (cytosol)
   Genes: CN48_RS13055
Subsystem: tRNA Charging

1. Carboxylic Acid Dissociation, EC 4.2.1.1
   CO2 + H2O <-> H+ + Bicarbonate  (cytosol)
   Genes: CN48_RS03960
Subsystem: Miscellaneous

1. isochorismatase, EC 3.3.2.1
   H2O + Isochorismate -> 2,3-Dihydro-2,3-dihydroxybenzoate + Pyruvate  (cytosol)
   Genes: CN48_RS11730
Subsystem: Biosynthesis of siderophore group nonribosomal peptides

1. Phosphoglycolate Phosphatase, EC 3.1.3.18
   2-phosphonatoglycolate(3-) + H2O -> glycolate + phosphate  (cytosol)
   Genes: CN48_RS04355
Subsystem: Glyoxylate and dicarboxylate metabolism

1. Inorganic Diphosphatase, EC 3.6.1.1
   H2O + Diphosphate -> H+ + 2 phosphate  (cytosol)
   Genes: CN48_RS10765
Subsystem: Oxidative phosphorylation

1. RE1944, EC 2.3.1.65
   ATP + Lipoate <-> lipoyl-AMP(1-) + Diphosphate  (cytosol)
   Genes: CN48_RS09130
Subsystem: Lipoate metabolism

1. Superoxide Dismutase, EC 1.15.1.1
   2 H+ + 2 superoxide -> Hydrogen peroxide + O2  (cytosol)
   Genes: CN48_RS07340
2. hydrogen peroxide reductase (thioredoxin), EC 1.11.1.7
   Hydrogen peroxide + Reduced thioredoxin -> 2 H2O + Oxidized thioredoxin  (cytosol)
   Genes: CN48_RS11870
Subsystem: ROS detoxification

1. Peptide-methionine thioredoxin-disulfide S-oxidoreductase
   H2O + Peptide-L-methionine + Oxidized thioredoxin <-> Peptide-L-methionine (R)-S-oxide + Reduced thioredoxin  (cytosol)
   Genes: CN48_RS06795 or CN48_RS09965
Subsystem: Others

1. Thioredoxin reductase (EC 1.8.1.9)
   H+ + NADPH + Oxidized thioredoxin <-> NADP+ + Reduced thioredoxin  (cytosol)
   Genes: CN48_RS10420 or CN48_RS10915
Subsystem: Sulfur metabolism

1. D-Xylulose-5-phosphate:formaldehyde glycolaldehydetransferase
   formaldehyde + D-xylulose 5-phosphate(2-) <-> glycerone + Glyceraldehyde 3-phosphate  (cytosol)
Subsystem: Methane metabolism

1. ATP:(R)-Glycerate 3-Phosphotransferase Ec:2.7.1.31
   ATP + D-glycerate -> 3-Phospho-D-glycerate + ADP + H+  (cytosol)
   Genes: CN48_RS13970 or CN48_RS11790 or CN48_RS09070 or CN48_RS06275
Subsystem: Unassigned